Pathway: Glycolysis / Gluconeogenesis - Escherichia coli clone D i14
KEGG pathway elc00010
Organism: Escherichia coli clone D i14 (Prokaryotes > Bacteria > Enterobacteria > Escherichia)
Genes are placed on KEGG's reference pathway by orthology. The organism may not use every step.
Class: Metabolism > Carbohydrate metabolism

Glycolysis is the process of converting glucose into pyruvate and generating small amounts of ATP (energy) and NADH (reducing power). It is a central pathway that produces important precursor metabolites: six-carbon compounds of glucose-6P and fructose-6P and three-carbon compounds of glycerone-P, glyceraldehyde-3P, glycerate-3P, phosphoenolpyruvate, and pyruvate. Acetyl-CoA, another important precursor metabolite, is produced by oxidative decarboxylation of pyruvate. When the enzyme genes of this pathway are examined in completely sequenced genomes, the reaction steps of three-carbon compounds from glycerone-P to pyruvate form a conserved core module, which is found in almost all organisms and which sometimes contains operon structures in bacterial genomes. Gluconeogenesis is a synthesis pathway of glucose from noncarbohydrate precursors. It is essentially a reversal of glycolysis with minor variations of alternative paths.

[Glycolysis (Embden-Meyerhof pathway), glucose => pyruvate (module M00001, complete in this genome)]
Step 1: alpha-D-Glucose => alpha-D-Glucose 6-phosphate. ATP + alpha-D-Glucose <=> ADP + alpha-D-Glucose 6-phosphate (R01786, EC 2.7.1.2). Catalysed by glucokinase: glk (i14_2724).
Step 2: alpha-D-Glucose 6-phosphate <=> D-Fructose 6-phosphate (R13199, EC 5.3.1.9). Catalysed by glucose-6-phosphate isomerase: pgi (i14_4580).
Step 3: D-Fructose 6-phosphate => D-Fructose 1,6-bisphosphate. ATP + D-Fructose 6-phosphate <=> ADP + D-Fructose 1,6-bisphosphate (R00756, EC 2.7.1.11). Catalysed by 6-phosphofructokinase 1: pfkA (i14_4461); 6-phosphofructokinase 2: pfkB (i14_1943).
Step 4: D-Fructose 1,6-bisphosphate <=> Glycerone phosphate + D-Glyceraldehyde 3-phosphate (R01068, EC 4.1.2.13). Catalysed by fructose-bisphosphate aldolase, class II: fba (i14_3224), i14_4145, i14_4146; fructose-bisphosphate aldolase, class I: i14_2423.
Step 5: Glycerone phosphate <=> D-Glyceraldehyde 3-phosphate. D-Glyceraldehyde 3-phosphate <=> Glycerone phosphate (R01015, EC 5.3.1.1). Catalysed by triosephosphate isomerase (TIM): tpiA (i14_4464).
Step 6: D-Glyceraldehyde 3-phosphate <=> 3-Phospho-D-glyceroyl phosphate. D-Glyceraldehyde 3-phosphate + Orthophosphate + NAD+ <=> 3-Phospho-D-glyceroyl phosphate + NADH + H+ (R01061, EC 1.2.1.12). Catalysed by glyceraldehyde 3-phosphate dehydrogenase (phosphorylating): i14_1667, gapA (i14_2003).
Step 7: 3-Phospho-D-glyceroyl phosphate <=> 3-Phospho-D-glycerate. ATP + 3-Phospho-D-glycerate <=> ADP + 3-Phospho-D-glyceroyl phosphate (R01512, EC 2.7.2.3). Catalysed by phosphoglycerate kinase: pgk (i14_3225).
Step 8: 3-Phospho-D-glycerate <=> 2-Phospho-D-glycerate. 2-Phospho-D-glycerate <=> 3-Phospho-D-glycerate (R01518, EC 5.4.2.11, 5.4.2.12). Catalysed by 2,3-bisphosphoglycerate-dependent phosphoglycerate mutase: gpmA (i14_0798); 2,3-bisphosphoglycerate-independent phosphoglycerate mutase: yibO (i14_4101); 2,3-bisphosphoglycerate-dependent phosphoglycerate mutase: gpmB (i14_4995).
Step 9: 2-Phospho-D-glycerate <=> Phosphoenolpyruvate. 2-Phospho-D-glycerate <=> Phosphoenolpyruvate + H2O (R00658, EC 4.2.1.11). Catalysed by enolase 1/2/3: eno (i14_3069).
Step 10: Phosphoenolpyruvate => Pyruvate. ATP + Pyruvate <=> ADP + Phosphoenolpyruvate (R00200, EC 2.7.1.40). Catalysed by pyruvate kinase: pykF (i14_1893), pykA (i14_2084).

[Gluconeogenesis, oxaloacetate => fructose-6P (module M00003, complete in this genome)]
Step 1: Oxaloacetate => Phosphoenolpyruvate. ATP + Oxaloacetate <=> ADP + Phosphoenolpyruvate + CO2 (R00341, EC 4.1.1.49). Catalysed by phosphoenolpyruvate carboxykinase (ATP): pckA (i14_3847).
Step 2: Phosphoenolpyruvate <=> 2-Phospho-D-glycerate. Reaction R00658 (eno), as in step 9 of module M00001.
Step 3: 2-Phospho-D-glycerate <=> 3-Phospho-D-glycerate. Reaction R01518 (gpmA, yibO, gpmB), as in step 8 of module M00001.
Step 4: 3-Phospho-D-glycerate <=> 3-Phospho-D-glyceroyl phosphate. Reaction R01512 (pgk), as in step 7 of module M00001.
Step 5: 3-Phospho-D-glyceroyl phosphate <=> D-Glyceraldehyde 3-phosphate. Reaction R01061 (i14_1667, gapA), as in step 6 of module M00001.
Step 6: D-Glyceraldehyde 3-phosphate <=> Glycerone phosphate. Reaction R01015 (tpiA), as in step 5 of module M00001.
Step 7: Glycerone phosphate + D-Glyceraldehyde 3-phosphate <=> D-Fructose 1,6-bisphosphate. Reaction R01068 (fba, i14_4145, i14_4146, i14_2423), as in step 4 of module M00001.
Step 8: D-Fructose 1,6-bisphosphate => D-Fructose 6-phosphate. D-Fructose 1,6-bisphosphate + H2O <=> D-Fructose 6-phosphate + Orthophosphate (R00762, EC 3.1.3.11). Catalysed by fructose-1,6-bisphosphatase II: glpX (i14_4470); fructose-1,6-bisphosphatase I: fbp (i14_4832).

[Pyruvate oxidation, pyruvate => acetyl-CoA (module M00307, complete in this genome)]
Step 1: Pyruvate + Thiamin diphosphate => 2-(alpha-Hydroxyethyl)thiamine diphosphate. Pyruvate + Thiamin diphosphate <=> 2-(alpha-Hydroxyethyl)thiamine diphosphate + CO2 (R00014, EC 1.2.4.1). Catalysed by pyruvate dehydrogenase E1 component: aceE (i14_0130).
Step 2: 2-(alpha-Hydroxyethyl)thiamine diphosphate + Enzyme N6-(lipoyl)lysine <=> [Dihydrolipoyllysine-residue acetyltransferase] S-acetyldihydrolipoyllysine + Thiamin diphosphate (R03270, EC 1.2.4.1). Catalysed by pyruvate dehydrogenase E1 component: aceE.
Step 3: [Dihydrolipoyllysine-residue acetyltransferase] S-acetyldihydrolipoyllysine <=> Acetyl-CoA + Enzyme N6-(dihydrolipoyl)lysine. Acetyl-CoA + Enzyme N6-(dihydrolipoyl)lysine <=> CoA + [Dihydrolipoyllysine-residue acetyltransferase] S-acetyldihydrolipoyllysine (R02569, EC 2.3.1.12). Catalysed by pyruvate dehydrogenase E2 component (dihydrolipoyllysine-residue acetyltransferase): aceF (i14_0131).
- Alternative to steps 1-3: Pyruvate => Acetyl-CoA. Pyruvate + CoA + NAD+ <=> Acetyl-CoA + CO2 + NADH + H+ (R00209, EC 1.2.1.104). Catalysed by pyruvate dehydrogenase E1 component: aceE; dihydrolipoyl dehydrogenase: lpdA (i14_0132), i14_4620; pyruvate dehydrogenase E2 component (dihydrolipoyllysine-residue acetyltransferase): aceF. Alternatively: 2 Reduced ferredoxin + Acetyl-CoA + CO2 + 2 H+ <=> 2 Oxidized ferredoxin + Pyruvate + CoA (R01196, EC 1.2.7.1). Catalysed by pyruvate-ferredoxin/flavodoxin oxidoreductase: ydbK (i14_1648). Alternatively: Pyruvate + CoA + Oxidized flavodoxin <=> Acetyl-CoA + CO2 + Reduced flavodoxin (R10866, EC 1.2.8.1). Catalysed by pyruvate-ferredoxin/flavodoxin oxidoreductase: ydbK.
Step 4: Enzyme N6-(dihydrolipoyl)lysine <=> Enzyme N6-(lipoyl)lysine. Enzyme N6-(dihydrolipoyl)lysine + NAD+ <=> Enzyme N6-(lipoyl)lysine + NADH + H+ (R07618, EC 1.8.1.4). Catalysed by dihydrolipoyl dehydrogenase: lpdA, i14_4620.

[Further reactions]
- alpha-D-Glucose <=> beta-D-Glucose (R01602, EC 5.1.3.3). Catalysed by aldose 1-epimerase: galM (i14_0799), yphB (i14_2861), i14_4425.
- beta-D-Glucose => beta-D-Glucose 6-phosphate. ATP + beta-D-Glucose <=> ADP + beta-D-Glucose 6-phosphate (R01600, EC 2.7.1.2). Catalysed by glucokinase: glk.
- alpha-D-Glucose 6-phosphate <=> beta-D-Glucose 6-phosphate (R02739, EC 5.1.3.15, 5.3.1.9). Catalysed by glucose-6-phosphate 1-epimerase: yeaD (i14_2004); glucose-6-phosphate isomerase: pgi.
- alpha-D-Glucose 6-phosphate <=> beta-D-Fructose 6-phosphate (R02740, EC 5.3.1.9). Catalysed by glucose-6-phosphate isomerase: pgi.
- Pyruvate <=> Phosphoenolpyruvate. ATP + Pyruvate + H2O <=> AMP + Phosphoenolpyruvate + Orthophosphate (R00199, EC 2.7.9.2). Catalysed by pyruvate, water dikinase: ppsA (i14_1920).
- Acetate => Acetyl-CoA. ATP + Acetate + CoA <=> AMP + Diphosphate + Acetyl-CoA (R00235, EC 6.2.1.1). Catalysed by acetyl-CoA synthetase: acs (i14_4648).
- Acetaldehyde <=> Acetate. Acetaldehyde + NADP+ + H2O <=> Acetate + NADPH + H+ (R00711, EC 1.2.1.-). Catalysed by aldehyde dehydrogenase: aldB (i14_4073).
- (S)-Lactate <=> Pyruvate. (S)-Lactate + NAD+ <=> Pyruvate + NADH + H+ (R00703, EC 1.1.1.27). Catalysed by L-lactate dehydrogenase: i14_4624.
- Ethanol <=> Acetaldehyde. Ethanol + NADP+ <=> Acetaldehyde + NADPH + H+ (R00746, EC 1.1.1.2). Catalysed by alcohol/geraniol dehydrogenase (NADP+): yjgB (i14_4873); alcohol dehydrogenase (NADP+): yahK (i14_0431).
- Ethanol <=> Acetaldehyde. Ethanol + NAD+ <=> Acetaldehyde + NADH + H+ (R00754, EC 1.1.1.1). Catalysed by S-(hydroxymethyl)glutathione dehydrogenase / alcohol dehydrogenase: adhC (i14_0447); alcohol dehydrogenase: eutG (i14_2775); acetaldehyde dehydrogenase / alcohol dehydrogenase: adhE (i14_1537); alcohol dehydrogenase, propanol-preferring: adhP (i14_1734); alcohol dehydrogenase: yiaY (i14_4075).
- D-Glucose 1-phosphate => alpha-D-Glucose. D-Glucose 1-phosphate + H2O <=> alpha-D-Glucose + Orthophosphate (R00947, EC 3.1.3.10). Catalysed by glucose-1-phosphatase: agp (i14_1039); glucose-1-phosphatase: yihX (i14_4426).
- D-Glucose 1-phosphate <=> alpha-D-Glucose 6-phosphate (R00959, EC 5.4.2.2). Catalysed by phosphoglucomutase: pgm (i14_0744).
- D-Glucose => alpha-D-Glucose 6-phosphate. Protein N(pi)-phospho-L-histidine + D-Glucose <=> Protein histidine + alpha-D-Glucose 6-phosphate (R02738, EC 2.7.1.199). Catalysed by sugar PTS system EIIA component: crr (i14_2750); glucose PTS system EIICB or EIICBA component: ptsG (i14_1255); maltose/glucose PTS system EIICB component: malX (i14_1833), i14_3130; glucose PTS system EIICBA or EIICB component: i14_4353.
- Salicin => Salicin 6-phosphate. Protein N(pi)-phospho-L-histidine + Salicin <=> Protein histidine + Salicin 6-phosphate (R04394, EC 2.7.1.-). Catalysed by sugar PTS system EIIA component: crr.
- Salicin 6-phosphate => beta-D-Glucose 6-phosphate. Salicin 6-phosphate + H2O <=> Salicyl alcohol + beta-D-Glucose 6-phosphate (R05134, EC 3.2.1.86). Catalysed by 6-phospho-beta-glucosidase: celF (i14_1953); 6-phospho-beta-glucosidase: i14_1777, bglA (i14_3202), bglB (i14_4236).
- Arbutin => Arbutin 6-phosphate. Protein N(pi)-phospho-L-histidine + Arbutin <=> Protein histidine + Arbutin 6-phosphate (R05132, EC 2.7.1.-). Catalysed by sugar PTS system EIIA component: crr.
- Arbutin 6-phosphate => beta-D-Glucose 6-phosphate. Arbutin 6-phosphate + H2O <=> Hydroquinone + beta-D-Glucose 6-phosphate (R05133, EC 3.2.1.86). Catalysed by 6-phospho-beta-glucosidase: celF; 6-phospho-beta-glucosidase: i14_1777, bglA, bglB.

[Compounds on the reference map, across all species]
Pyruvate; Acetyl-CoA; D-Glucose; Acetate; Oxaloacetate; Thiamin diphosphate; Phosphoenolpyruvate; Acetaldehyde; D-Fructose 6-phosphate; D-Glucose 1-phosphate; Glycerone phosphate; D-Glyceraldehyde 3-phosphate; (S)-Lactate; 3-Phospho-D-glycerate; beta-D-Glucose; 3-Phospho-D-glyceroyl phosphate; alpha-D-Glucose; D-Fructose 1,6-bisphosphate; Ethanol; 2-Phospho-D-glycerate; alpha-D-Glucose 6-phosphate; 2,3-Bisphospho-D-glycerate; beta-D-Glucose 6-phosphate; Salicin; 2-(alpha-Hydroxyethyl)thiamine diphosphate; Arbutin; Arbutin 6-phosphate; Salicin 6-phosphate; Enzyme N6-(lipoyl)lysine; Enzyme N6-(dihydrolipoyl)lysine; [Dihydrolipoyllysine-residue acetyltransferase] S-acetyldihydrolipoyllysine

[Modules complete in this genome]
- Glycolysis, core module involving three-carbon compounds (M00002)
- Gluconeogenesis, oxaloacetate => fructose-6P (M00003)
- Glycolysis (Embden-Meyerhof pathway), glucose => pyruvate (M00001)
- Pyruvate oxidation, pyruvate => acetyl-CoA (M00307)

[Related pathways]
- Citrate cycle (TCA cycle); Pentose phosphate pathway; Starch and sucrose metabolism; Pyruvate metabolism; Propanoate metabolism; Carbon fixation by Calvin cycle
